One subsystem of model_modified (SysBioChalmers/EnzymeConstrained_humanModels), a genome-scale metabolic model of Homo sapiens: 90 reactions and 57 genes.

1. HMR_0931, EC 1.14.14.1
   arachidonate + H+ + NADPH + O2 → 7-HETE + H2O + NADP+  (cytosol)
   Genes: CYP2D6 or CYP3A5 or CYP1B1 or CYP2S1 or CYP4F12 or CYP2B6 or CYP3A7-CYP3A51P

2. HMR_0932, EC 1.14.14.1
   arachidonate + H+ + NADPH + O2 → 8-HETE + H2O + NADP+  (cytosol)
   Genes: CYP2D6 or CYP3A5 or CYP1B1 or CYP2S1 or CYP4F12 or CYP2B6 or CYP3A7-CYP3A51P

3. HMR_0933, EC 1.14.14.1
   arachidonate + H+ + NADPH + O2 → 9-HETE + H2O + NADP+  (cytosol)
   Genes: CYP2D6 or CYP3A5 or CYP1B1 or CYP2S1 or CYP4F12 or CYP2B6 or CYP3A7-CYP3A51P

4. HMR_0934, EC 1.14.14.1
   arachidonate + H+ + NADPH + O2 → 10-HETE + H2O + NADP+  (cytosol)
   Genes: CYP2D6 or CYP3A5 or CYP1B1 or CYP2S1 or CYP4F12 or CYP2B6 or CYP3A7-CYP3A51P

5. HMR_0935, EC 1.14.14.1
   arachidonate + H+ + NADPH + O2 → 11-HETE + H2O + NADP+  (cytosol)
   Genes: CYP2D6 or CYP3A5 or CYP1B1 or CYP2S1 or CYP4F12 or CYP2B6 or CYP3A7-CYP3A51P

6. HMR_0936, EC 1.14.14.1
   arachidonate + H+ + NADPH + O2 → 13-HETE + H2O + NADP+  (cytosol)
   Genes: CYP2D6 or CYP3A5 or CYP1B1 or CYP2S1 or CYP4F12 or CYP2B6 or CYP3A7-CYP3A51P

7. HMR_0937, EC 1.14.14.1
   arachidonate + H+ + NADPH + O2 → 16(R)-HETE + H2O + NADP+  (cytosol)
   Genes: CYP2D6 or CYP3A5 or CYP1B1 or CYP2S1 or CYP4F12 or CYP2B6

8. HMR_0938, EC 1.14.14.1
   arachidonate + H+ + NADPH + O2 → 17-HETE + H2O + NADP+  (cytosol)
   Genes: CYP2D6 or CYP3A5 or CYP1B1 or CYP2S1 or CYP4F12 or CYP2B6 or CYP3A7-CYP3A51P

9. HMR_0939, EC 1.14.14.1
   arachidonate + H+ + NADPH + O2 → 18-HETE + H2O + NADP+  (cytosol)
   Genes: CYP2D6 or CYP3A5 or CYP1B1 or CYP2S1 or CYP4F12 or CYP2B6 or CYP3A7-CYP3A51P

10. HMR_0940, EC 1.14.14.1
   arachidonate + H+ + NADPH + O2 → 19(S)-HETE + H2O + NADP+  (cytosol)
   Genes: CYP2D6 or CYP3A5 or CYP1B1 or CYP2S1 or CYP4F12 or CYP2B6

11. Unspecific Monooxygenase, EC 1.14.14.1
   arachidonate + H+ + NADPH + O2 → 5,6-EET + H2O + NADP+  (cytosol)
   Genes: CYP2D6 or CYP3A5 or CYP1B1 or CYP2S1 or CYP4F12 or CYP2B6

12. HMR_0945, EC 3.3.2.9, 3.3.2.10
   5,6-EET + H2O → 5,6-DHET  (cytosol)
   Genes: EPHX1

13. HMR_0943, EC 1.14.14.1
   arachidonate + FADH2 + O2 → 5,6-EET + FAD + H2O  (cytosol)
   Genes: CYP2D6 or CYP3A5 or CYP1B1 or CYP2S1 or CYP4F12 or CYP2B6 or CYP3A7-CYP3A51P
   Evidence: PMID 8651708

14. HMR_0944, EC 1.14.14.1
   arachidonate + FADH2 + O2 → 5,6-EET + FAD + H2O  (endoplasmic reticulum)
   Genes: CYP2D6 or CYP3A5 or CYP1B1 or CYP2S1 or CYP4F12 or CYP2B6 or CYP3A7-CYP3A51P
   Evidence: PMID 8651708

15. Unspecific Monooxygenase, EC 1.14.14.1
   arachidonate + H+ + NADPH + O2 → 8,9-EET + H2O + NADP+  (cytosol)
   Genes: CYP2D6 or CYP3A5 or CYP1B1 or CYP2S1 or CYP4F12 or CYP2B6

16. HMR_0949, EC 3.3.2.9, 3.3.2.10
   8,9-EET + H2O → 8,9-DHET  (cytosol)
   Genes: EPHX1

17. HMR_0947, EC 1.14.14.1
   arachidonate + FADH2 + O2 → 8,9-EET + FAD + H2O  (cytosol)
   Genes: CYP2D6 or CYP3A5 or CYP1B1 or CYP2S1 or CYP4F12 or CYP2B6 or CYP3A7-CYP3A51P
   Evidence: PMID 8651708

18. HMR_0948, EC 1.14.14.1
   arachidonate + FADH2 + O2 → 8,9-EET + FAD + H2O  (endoplasmic reticulum)
   Genes: CYP2D6 or CYP3A5 or CYP1B1 or CYP2S1 or CYP4F12 or CYP2B6 or CYP3A7-CYP3A51P
   Evidence: PMID 8651708

19. HMR 0950, EC 1.14.14.1
   arachidonate + H+ + NADPH + O2 → 11,12-EET + H2O + NADP+  (cytosol)
   Genes: CYP2D6 or CYP3A5 or CYP1B1 or CYP2S1 or CYP4F12 or CYP2B6

20. HMR_0953, EC 3.3.2.9, 3.3.2.10
   11,12-EET + H2O → 11,12-DHET  (cytosol)
   Genes: EPHX1

21. HMR_1065, EC 1.1.1.35, 1.3.3.6, 2.3.1.154, 2.3.1.16, 3.1.2.2, 4.2.1.17, 5.1.99.4, 6.2.1.-
   11,12-EET + ATP + CoA + H+ + 2 H2O + NAD+ + O2 → 9,10-epoxy-(6Z,12Z)-octadecadienoic acid + acetyl-CoA + AMP + H2O2 + NADH + PPi  (cytosol)
   Genes: ACAA1 or HSD17B10 or HADHA or ACOX3 or ACOT7 or ACOT8 or ACOT2 or ECHS1 or SLC27A1 or HSD17B4 or HADHB or HADH or SLC27A2 or SLC27A3 or AASDH or ACOX1 or ACSF2 or SLC27A4 or ACAA2 or ACSF3 or ACOT1 or AMACR

22. HMR_1066, EC 1.1.1.35, 1.3.3.6, 2.3.1.154, 2.3.1.16, 3.1.2.2, 4.2.1.17, 5.1.99.4, 6.2.1.-
   9,10-epoxy-(6Z,12Z)-octadecadienoic acid + ATP + CoA + 2 H2O + NAD+ + O2 → 7,8-epoxy-(4Z,10Z)-hexadecadienoic acid + acetyl-CoA + AMP + H+ + H2O2 + NADH + PPi  (cytosol)
   Genes: ACAA1 or HSD17B10 or HADHA or ACOX3 or ACOT7 or ACOT8 or ACOT2 or ECHS1 or SLC27A1 or HSD17B4 or HADHB or HADH or SLC27A2 or SLC27A3 or AASDH or ACOX1 or ACSF2 or SLC27A4 or ACAA2 or ACSF3 or ACOT1 or AMACR

23. HMR_1067, EC 1.1.1.35, 1.3.3.6, 2.3.1.154, 2.3.1.16, 3.1.2.2, 4.2.1.17, 5.1.99.4, 6.2.1.-
   7,8-epoxy-(4Z,10Z)-hexadecadienoic acid + ATP + CoA + H+ + 2 H2O + NAD+ + O2 → 5,6-epoxy-(8Z)-tetradecenoic acid + acetyl-CoA + AMP + H2O2 + NADH + PPi  (cytosol)
   Genes: ACAA1 or HSD17B10 or HADHA or ACOX3 or ACOT7 or ACOT8 or ACOT2 or ECHS1 or SLC27A1 or HSD17B4 or HADHB or HADH or SLC27A2 or SLC27A3 or AASDH or ACOX1 or ACSF2 or SLC27A4 or ACAA2 or ACSF3 or ACOT1 or AMACR

24. HMR_0951, EC 1.14.14.1
   arachidonate + FADH2 + O2 → 11,12-EET + FAD + H2O  (cytosol)
   Genes: CYP2D6 or CYP3A5 or CYP1B1 or CYP2S1 or CYP4F12 or CYP2B6 or CYP3A7-CYP3A51P
   Evidence: PMID 8651708

25. HMR 0954, EC 1.14.14.1
   arachidonate + H+ + NADPH + O2 → 14,15-EET + H2O + NADP+  (cytosol)
   Genes: CYP2D6 or CYP3A5 or CYP1B1 or CYP2S1 or CYP4F12 or CYP2B6

26. HMR_0957, EC 3.3.2.9, 3.3.2.10
   14,15-EET + H2O → 14,15-DHET  (cytosol)
   Genes: EPHX1

27. HMR_1068, EC 1.1.1.35, 1.3.3.6, 2.3.1.154, 2.3.1.16, 3.1.2.2, 4.2.1.17, 5.1.99.4, 6.2.1.-
   14,15-EET + ATP + CoA + H+ + 2 H2O + NAD+ + O2 → 12,13-epoxy-(6Z,9Z)-octadecadienoic acid + acetyl-CoA + AMP + H2O2 + NADH + PPi  (cytosol)
   Genes: ACAA1 or HSD17B10 or HADHA or ACOX3 or ACOT7 or ACOT8 or ACOT2 or ECHS1 or SLC27A1 or HSD17B4 or HADHB or HADH or SLC27A2 or SLC27A3 or AASDH or ACOX1 or ACSF2 or SLC27A4 or ACAA2 or ACSF3 or ACOT1 or AMACR

28. HMR_1069, EC 1.1.1.35, 1.3.3.6, 2.3.1.154, 2.3.1.16, 3.1.2.2, 4.2.1.17, 5.1.99.4, 6.2.1.-
   12,13-epoxy-(6Z,9Z)-octadecadienoic acid + ATP + CoA + 2 H2O + NAD+ + O2 → 10,11-epoxy-(4Z,7Z)-hexadecadienoic acid + acetyl-CoA + AMP + 2 H+ + H2O2 + NADH + PPi  (cytosol)
   Genes: ACAA1 or HSD17B10 or HADHA or ACOX3 or ACOT7 or ACOT8 or ACOT2 or ECHS1 or SLC27A1 or HSD17B4 or HADHB or HADH or SLC27A2 or SLC27A3 or AASDH or ACOX1 or ACSF2 or SLC27A4 or ACAA2 or ACSF3 or ACOT1 or AMACR

29. HMR_1070, EC 1.1.1.35, 1.3.3.6, 2.3.1.154, 2.3.1.16, 3.1.2.2, 4.2.1.17, 5.1.99.4, 6.2.1.-
   10,11-epoxy-(4Z,7Z)-hexadecadienoic acid + ATP + CoA + H+ + 2 H2O + NAD+ + O2 → 8,9-epoxy-(5Z)-tetradecenoic acid + acetyl-CoA + AMP + H2O2 + NADH + PPi  (cytosol)
   Genes: ACAA1 or HSD17B10 or HADHA or ACOX3 or ACOT7 or ACOT8 or ACOT2 or ECHS1 or SLC27A1 or HSD17B4 or HADHB or HADH or SLC27A2 or SLC27A3 or AASDH or ACOX1 or ACSF2 or SLC27A4 or ACAA2 or ACSF3 or ACOT1 or AMACR

30. HMR_0955, EC 1.14.14.1
   arachidonate + FADH2 + O2 → 14,15-EET + FAD + H2O  (cytosol)
   Genes: CYP2D6 or CYP3A5 or CYP1B1 or CYP2S1 or CYP4F12 or CYP2B6 or CYP3A7-CYP3A51P
   Evidence: PMID 8651708

31. HMR_0956, EC 1.14.14.1
   arachidonate + FADH2 + O2 → 14,15-EET + FAD + H2O  (endoplasmic reticulum)
   Genes: CYP2D6 or CYP3A5 or CYP1B1 or CYP2S1 or CYP4F12 or CYP2B6 or CYP3A7-CYP3A51P
   Evidence: PMID 8651708

32. HMR_0958, EC 1.13.11.34
   arachidonate + O2 → 5(S)-HPETE  (cytosol)
   Genes: ALOX5
   Evidence: PMID 3118366, 3164719, 3006030

33. HMR_0959, EC 1.13.11.34
   5(S)-HPETE → H2O + leukotriene A4  (cytosol)
   Genes: ALOX5
   Evidence: PMID 3164719, 3118366, 3006030

34. Glutathione Peroxidase, EC 1.11.1.9
   5(S)-HPETE + 2 GSH → 5(S)-HETE + GSSG + H2O  (cytosol)
   Genes: PRDX6 or GPX8 or GPX4 or GPX2 or GPX3 or GPX1

35. HMR_0971, EC 1.13.11.34
   5(S)-HETE + 2 H+ + O2 → 5,15-DiHETE + H2O  (cytosol)
   Genes: ALOX5
   Evidence: PMID 1326548, 7929234

36. HMR_0973, EC 1.1.1.184
   5(S)-HETE + NADP+ ⇌ 5-oxo-ETE + H+ + NADPH  (cytosol)
   Genes: DHRS4 or CBR1
   Evidence: PMID 1326548, 7929234

37. Glutathione Peroxidase, EC 1.11.1.9
   5(S)-HPETE + 2 GSH → 5(S)-HETE + GSSG + H2O  (mitochondria)
   Genes: PRDX6 or GPX8 or GPX4 or GPX2 or GPX3 or GPX1

38. Carbonyl Reductase (NADPH), EC 1.1.1.184
   5(S)-HETE + NADP+ ⇌ H+ + NADPH + 5-oxo-ETE  (mitochondria)
   Genes: DHRS4
   Evidence: PMID 1326548, 7929234

39. Arachidonate 12-Lipoxygenase, EC 1.13.11.31
   O2 + 2 5-oxo-ETE → 2 5-oxo-12-HETE  (mitochondria)
   Evidence: PMID 1326548, 7929234

40. Carbonyl Reductase (NADPH), EC 1.1.1.184
   leukotriene B4 + NADP+ ⇌ H+ + NADPH + 5-oxo-12-HETE  (mitochondria)
   Genes: DHRS4
   Evidence: PMID 1326548, 7929234

41. Carbonyl Reductase (NADPH), EC 1.1.1.184
   5,12-DiHETE + NADP+ ⇌ 5-oxo-12-HETE + H+ + NADPH  (cytosol)
   Genes: DHRS4 or CBR1
   Evidence: PMID 7929234, 1326548

42. HMR 0979
   5-oxo-12-HETE ⇌ 5-oxo-6-trans-LTB4  (cytosol)
   Evidence: PMID 1326548, 7929234

43. Carbonyl Reductase (NADPH), EC 1.1.1.184
   leukotriene B4 + NADP+ ⇌ 5-oxo-12-HETE + H+ + NADPH  (cytosol)
   Genes: CBR1
   Evidence: PMID 1326548, 7929234

44. Arachidonate 15-Lipoxygenase, EC 1.13.11.33
   arachidonate + O2 → 15(S)-HPETE  (nucleus)
   Genes: ALOX15

45. HMR_1011, EC 1.13.11.31
   14,15-DiHETE ⇌ 15(S)-HPETE  (nucleus)
   Genes: ALOX12
   Evidence: PMID 10224163

46. HMR_1016, EC 1.13.11.34
   15(S)-HPETE + O2 → 5,6-epoxytetraene + H2O2  (nucleus)
   Genes: ALOX5
   Evidence: PMID 9870464, 11323741

47. HMR_1021, EC 3.3.2.9, 3.3.2.10
   5,6-epoxytetraene + H2O ⇌ lipoxin B4  (nucleus)
   Genes: EPHX1
   Evidence: PMID 11323741, 9870464

48. HMR_1026, EC 3.3.2.9, 3.3.2.10
   5,6-epoxytetraene + H2O ⇌ lipoxin A4  (nucleus)
   Genes: EPHX1
   Evidence: PMID 9870464, 11323741

49. Arachidonate 15-Lipoxygenase, EC 1.13.11.33
   arachidonate + O2 → 15(S)-HPETE  (endoplasmic reticulum)
   Genes: ALOX15

50. HMR_1017, EC 1.13.11.34
   15(S)-HPETE + O2 → 5,6-epoxytetraene + H2O2  (endoplasmic reticulum)
   Genes: ALOX5
   Evidence: PMID 9870464, 11323741

51. HMR_1022, EC 3.3.2.9, 3.3.2.10
   5,6-epoxytetraene + H2O ⇌ lipoxin B4  (endoplasmic reticulum)
   Genes: EPHX1
   Evidence: PMID 11323741, 9870464

52. HMR_1027, EC 3.3.2.9, 3.3.2.10
   5,6-epoxytetraene + H2O ⇌ lipoxin A4  (endoplasmic reticulum)
   Genes: EPHX1
   Evidence: PMID 9870464, 11323741

53. HMR_0992, EC 1.14.14.1
   11,12,15-THETA ⇌ 15H-11,12-EETA + H2O  (cytosol)
   Genes: CYP2D6 or CYP3A5 or CYP1B1 or CYP2S1 or CYP4F12 or CYP2B6

54. HMR_0991, EC 1.14.14.1
   15(S)-HPETE ⇌ 15H-11,12-EETA  (cytosol)
   Genes: CYP2D6 or CYP3A5 or CYP1B1 or CYP2S1 or CYP4F12 or CYP2B6

55. HMR_0994, EC 1.14.14.1
   11,14,15-THETA ⇌ 11h-14,15-EETA + H2O  (cytosol)
   Genes: CYP2D6 or CYP3A5 or CYP1B1 or CYP2S1 or CYP4F12 or CYP2B6

56. HMR_0993, EC 1.14.14.1
   11h-14,15-EETA ⇌ 15(S)-HPETE  (cytosol)
   Genes: CYP2D6 or CYP3A5 or CYP1B1 or CYP2S1 or CYP4F12 or CYP2B6

57. HMR_1015, EC 1.13.11.34
   15(S)-HPETE + O2 → 5,6-epoxytetraene + H2O2  (cytosol)
   Genes: ALOX5
   Evidence: PMID 9870464, 11323741

58. HMR_1020, EC 3.3.2.9, 3.3.2.10
   5,6-epoxytetraene + H2O ⇌ lipoxin B4  (cytosol)
   Genes: EPHX1
   Evidence: PMID 11323741, 9870464

59. HMR_1025, EC 3.3.2.9, 3.3.2.10
   5,6-epoxytetraene + H2O ⇌ lipoxin A4  (cytosol)
   Genes: EPHX1
   Evidence: PMID 9870464, 11323741

60. HMR_0995, EC 1.14.99.1
   arachidonate + H+ + NADPH + O2 → 15(R)-HETE + H2O + NADP+  (cytosol)
   Genes: PTGS2 or PTGS1

61. HMR_0998, EC 1.13.11.34
   15(R)-HETE + O2 → (5S,6S)-epoxy-(15R)-hydroxy-ETE + H2O  (cytosol)
   Genes: ALOX5
   Evidence: PMID 11323741, 9870464

62. HMR_1002, EC 3.3.2.9, 3.3.2.10
   (5S,6S)-epoxy-(15R)-hydroxy-ETE + H2O ⇌ 15-epi-lipoxin A4  (cytosol)
   Genes: EPHX1
   Evidence: PMID 11323741, 9870464

63. HMR_1006, EC 3.3.2.9, 3.3.2.10
   (5S,6S)-epoxy-(15R)-hydroxy-ETE + H2O ⇌ 15-epi-lipoxin B4  (cytosol)
   Genes: EPHX1
   Evidence: PMID 11323741, 9870464

64. HMR_0997, EC 1.14.99.1
   arachidonate + H+ + NADPH + O2 → 15(R)-HETE + H2O + NADP+  (endoplasmic reticulum)
   Genes: PTGS2 or PTGS1

65. HMR_1000, EC 1.13.11.34
   15(R)-HETE + O2 → (5S,6S)-epoxy-(15R)-hydroxy-ETE + H2O  (endoplasmic reticulum)
   Genes: ALOX5
   Evidence: PMID 11323741, 9870464

66. HMR_1004, EC 3.3.2.9, 3.3.2.10
   (5S,6S)-epoxy-(15R)-hydroxy-ETE + H2O ⇌ 15-epi-lipoxin A4  (endoplasmic reticulum)
   Genes: EPHX1
   Evidence: PMID 11323741, 9870464

67. HMR_1008, EC 3.3.2.9, 3.3.2.10
   (5S,6S)-epoxy-(15R)-hydroxy-ETE + H2O ⇌ 15-epi-lipoxin B4  (endoplasmic reticulum)
   Genes: EPHX1
   Evidence: PMID 11323741, 9870464

68. HMR_1013, EC 1.13.11.34
   14,15-DiHETE + 2 H+ + O2 → H2O + lipoxin B4  (cytosol)
   Genes: ALOX5
   Evidence: PMID 9870464, 11323741

69. HMR_1014, EC 1.13.11.34
   14,15-DiHETE + 2 H+ + O2 → H2O + lipoxin B4  (nucleus)
   Genes: ALOX5
   Evidence: PMID 9870464, 11323741

70. Arachidonate 12-Lipoxygenase, EC 1.13.11.31
   12(S)-HPETE + 2 GSH → 12(S)-HETE + GSSG + H2O  (cytosol)
   Genes: ALOX12

71. HMR_1074, EC 1.3.1.-
   12(S)-HETE + H+ + NADH ⇌ 12-hetre + NAD+  (cytosol)
   Genes: PTGR1 or HSD17B12

72. HMR_1075, EC 1.13.11.34
   12(S)-HETE + 2 H+ + O2 → H2O + leukotriene B4  (cytosol)
   Genes: ALOX5
   Evidence: PMID 9837935, 2377602, 10224163

73. HMR_1043, EC 1.11.1.9
   12(S)-HPETE ⇌ hepoxilin A3  (cytosol)
   Genes: PRDX6 or GPX8 or GPX4 or GPX2 or GPX3 or GPX1
   Evidence: PMID 9837935, 3942774, 2377602, 10224163

74. HMR_1050, EC 2.5.1.18
   GSH + hepoxilin A3 ⇌ hepoxilin A3-c  (cytosol)
   Genes: MGST1 or GSTO2 or GSTP1 or MGST2 or GSTZ1 or MGST3 or GSTO1 or GSTA4 or GSTK1
   Evidence: PMID 9755286

75. HMR_1055, EC 3.3.2.9, 3.3.2.10
   H2O + hepoxilin A3 ⇌ trioxilin A3  (cytosol)
   Genes: EPHX1
   Evidence: PMID 3942774

76. HMR_1045, EC 1.11.1.9
   12(S)-HPETE ⇌ hepoxilin A3  (extracellular)
   Genes: PRDX6 or GPX8 or GPX4 or GPX2 or GPX3 or GPX1
   Evidence: PMID 9837935, 3942774, 2377602, 10224163

77. HMR_1048, EC 1.11.1.9
   12(S)-HPETE ⇌ hepoxilin A3  (peroxisome)
   Genes: PRDX6 or GPX8 or GPX4 or GPX2 or GPX3 or GPX1
   Evidence: PMID 9837935, 3942774, 2377602, 10224163

78. HMR_1054, EC 2.5.1.18
   GSH + hepoxilin A3 ⇌ hepoxilin A3-c  (peroxisome)
   Genes: MGST1 or GSTO2 or GSTP1 or MGST2 or GSTZ1 or MGST3 or GSTO1 or GSTA4 or GSTK1
   Evidence: PMID 9755286

79. HMR_1058, EC 3.3.2.9, 3.3.2.10
   H2O + hepoxilin A3 ⇌ trioxilin A3  (peroxisome)
   Genes: EPHX1
   Evidence: PMID 3942774

80. HMR_1049, EC 1.11.1.9
   12(S)-HPETE ⇌ hepoxilin A3  (endoplasmic reticulum)
   Genes: PRDX6 or GPX8 or GPX4 or GPX2 or GPX3 or GPX1
   Evidence: PMID 9837935, 3942774, 2377602, 10224163

81. HMR_1057, EC 3.3.2.9, 3.3.2.10
   H2O + hepoxilin A3 ⇌ trioxilin A3  (endoplasmic reticulum)
   Genes: EPHX1
   Evidence: PMID 3942774

82. HMR_3015, EC 3.1.2.2, 3.1.2.22
   arachidonyl-CoA + H2O → arachidonate + CoA + H+  (peroxisome)
   Genes: ACOT7 or ACOT2 or PPT1 or ACOT1 or PPT2 or EGFL8
   Evidence: PMID 10092594, 6151837

83. Arachidonate 15-Lipoxygenase, EC 1.13.11.33
   arachidonate + O2 → 15(S)-HPETE  (peroxisome)
   Genes: ALOX15

84. HMR_1018, EC 1.13.11.34
   15(S)-HPETE + O2 → 5,6-epoxytetraene + H2O2  (peroxisome)
   Genes: ALOX5
   Evidence: PMID 9870464, 11323741

85. HMR_1023, EC 3.3.2.9, 3.3.2.10
   5,6-epoxytetraene + H2O ⇌ lipoxin B4  (peroxisome)
   Genes: EPHX1
   Evidence: PMID 11323741, 9870464

86. HMR_1028, EC 3.3.2.9, 3.3.2.10
   5,6-epoxytetraene + H2O ⇌ lipoxin A4  (peroxisome)
   Genes: EPHX1
   Evidence: PMID 9870464, 11323741

87. HMR_0996, EC 1.14.99.1
   arachidonate + H+ + NADPH + O2 → 15(R)-HETE + H2O + NADP+  (peroxisome)
   Genes: PTGS2 or PTGS1

88. HMR_0999, EC 1.13.11.34
   15(R)-HETE + O2 → (5S,6S)-epoxy-(15R)-hydroxy-ETE + H2O  (peroxisome)
   Genes: ALOX5
   Evidence: PMID 11323741, 9870464

89. HMR_1003, EC 3.3.2.9, 3.3.2.10
   (5S,6S)-epoxy-(15R)-hydroxy-ETE + H2O ⇌ 15-epi-lipoxin A4  (peroxisome)
   Genes: EPHX1
   Evidence: PMID 11323741, 9870464

90. HMR_1007, EC 3.3.2.9, 3.3.2.10
   (5S,6S)-epoxy-(15R)-hydroxy-ETE + H2O ⇌ 15-epi-lipoxin B4  (peroxisome)
   Genes: EPHX1
   Evidence: PMID 11323741, 9870464

Genes: CYP2D6, CYP3A5, CYP1B1, CYP2S1, CYP4F12, CYP2B6, CYP3A7-CYP3A51P, EPHX1, ALOX5, PRDX6, GPX8, GPX4, GPX2, GPX3, GPX1, DHRS4, CBR1, ALOX15, PTGS2, PTGS1, ALOX12, MGST1, GSTO2, GSTP1, MGST2, GSTZ1, MGST3, GSTO1, GSTA4, GSTK1, ACAA1, HSD17B10, HADHA, ACOX3, ACOT7, ACOT8, ACOT2, ECHS1, SLC27A1, HSD17B4, HADHB, HADH, SLC27A2, SLC27A3, AASDH, ACOX1, ACSF2, SLC27A4, ACAA2, ACSF3, ACOT1, AMACR, PTGR1, HSD17B12, PPT1, PPT2, EGFL8

Subsystem: Arachidonic acid metabolism